peptidoglycan recycling I in an organism or community that the file does not name
Subsystem of bin_126 (David-Lee86/min-com-choc), a genome-scale metabolic model of an organism or community that the file does not name. It holds 12 reactions and 15 genes.

- GlcNAc-1,6-anhMurNAc-L-Ala-γ-D-Glu-DAP-D-Ala + H2O → N-acetyl-β-D-glucosamine-1,6-anhydro-N-acetyl-β-D-muramate + L-alanyl-γ-D-glutamyl-meso-2,6-diaminopimeloyl-D-alanine in the cytosol. N-acetylmuramic acid L-alanine amidase, encoded by bin_126_contig1_76830_77729_+.
- N-acetyl-β-D-glucosamine-1,6-anhydro-N-acetyl-β-D-muramate + H2O → N-acetyl-β-D-glucosamine + 1,6-anhydro-N-acetyl-β-muramate in the cytosol. RXN0-5226, encoded by (bin_126_contig2_540014_541435_-) or (bin_126_contig2_539607_539951_-).
- 1,6-anhydro-N-acetyl-β-muramate + ATP + H2O → H+ + N-acetyl-D-muramate 6-phosphate + ADP in the cytosol. ATP:1,6-anhydro-N-acetyl-beta-muramate 6-phosphotransferase, encoded by bin_126_contig5_12831_13976_+.
- N-acetyl-D-muramate 6-phosphate + H2O ⇌ N-acetyl-D-glucosamine 6-phosphate + (R)-lactate in the cytosol. MurNAc-6-P etherase, encoded by bin_126_contig2_542806_543738_-.
- N-acetyl-D-glucosamine 6-phosphate + H2O → D-glucosamine 6-phosphate + acetate in the cytosol. N-Acetyl-D-glucosamine-6-phosphate amidohydrolase, encoded by (bin_126_contig2_178562_178924_-) or (bin_126_contig2_177822_178478_-).
- D-glucosamine 6-phosphate ⇌ α-D-glucosamine 1-phosphate in the cytosol. D-Glucosamine 1-phosphate 1,6-phosphomutase, encoded by (bin_126_contig2_58996_59955_-) or (bin_126_contig2_59982_60170_-) or (bin_126_contig2_58772_58960_-).
- acetyl-CoA + α-D-glucosamine 1-phosphate → N-acetyl-α-D-glucosamine 1-phosphate + CoA + H+ in the cytosol. Acetyl-CoA:D-glucosamine-1-phosphate N-acetyltransferase, encoded by (bin_126_contig1_469524_469877_-) or (bin_126_contig1_468448_469554_-).
- UTP + N-acetyl-α-D-glucosamine 1-phosphate + H+ → UDP-N-acetyl-α-D-glucosamine + diphosphate in the cytosol. UTP:N-acetyl-alpha-D-glucosamine-1-phosphate uridylyltransferase, encoded by (bin_126_contig1_469524_469877_-) or (bin_126_contig1_468448_469554_-).
- UDP-N-acetyl-α-D-glucosamine + phosphoenolpyruvate → UDP-N-acetyl-α-D-glucosamine-enolpyruvate + phosphate in the cytosol. Phosphoenolpyruvate:UDP-N-acetyl-D-glucosamine, encoded by (bin_126_contig2_496973_497512_-) or (bin_126_contig2_496173_496919_-).
- H+ + NADPH + UDP-N-acetyl-α-D-glucosamine-enolpyruvate → NADP+ + UDP-N-acetyl-α-D-muramate in the cytosol. UDP-N-acetylmuramate:NADP+ oxidoreductase, encoded by bin_126_contig1_177297_178214_-.
- UDP-N-acetyl-α-D-muramate + L-alanyl-γ-D-glutamyl-meso-diaminopimelate + ATP → H+ + UDP-N-acetyl-α-D-muramoyl-L-alanyl-γ-D-glutamyl-meso-2,6-diaminopimelate + ADP + phosphate in the cytosol. RXN0-2361, no gene assigned.
- L-alanyl-γ-D-glutamyl-meso-2,6-diaminopimeloyl-D-alanine + H2O → L-alanyl-γ-D-glutamyl-meso-diaminopimelate + D-alanine in the cytosol. L-lysyl-D-alanine carboxypeptidase, no gene assigned.